bsubtilis (hollowjellyfish0405/GEM-Analysis-gapseq-AlphaGEM-Zebrafish): erythritol biosynthesis I
Organism: an organism or community that the file does not name
4 reactions and 3 genes.

- NADP + Ethanol ⇌ H+ + NADPH + Acetaldehyde in the cytosol. Ethanol:NADP+ oxidoreductase (EC 1.1.1.2), encoded by sp_C0SPA5_C0SPA5. KEGG R00746; MetaNetX MNXR95726.
- NADP + Glycerol ⇌ H+ + NADPH + D-Glyceraldehyde in the cytosol. Glycerol:NADP+ oxidoreductase (EC 1.1.1.2), encoded by sp_C0SPA5_C0SPA5 or sp_O32210_O32210 or sp_O34678_O34678. KEGG R01041; MetaNetX MNXR95711.
- NADP + Tryptophol ⇌ H+ + NADPH + Indoleacetaldehyde in the cytosol. indole-3-ethanol:NADP+ oxidoreductase (EC 1.1.1.2), encoded by sp_C0SPA5_C0SPA5. KEGG R02680; MetaNetX MNXR107662.
- NADP + 6-Hydroxyhexanoate ⇌ H+ + NADPH + 6-Oxohexanoate in the cytosol. 6-Hydroxyhexanoate:NADP+ oxidoreductase (EC 1.1.1.2), encoded by sp_C0SPA5_C0SPA5. KEGG R05231; MetaNetX MNXR109407.